M6_S346.asm1 (Gibbons-Lab/2023_cdiff_venturelli): Starch and sucrose metabolism
Organism: an organism or community that the file does not name
8 reactions and 15 genes.
The model file names no subsystems; reactions are grouped by the subsystem or pathway that their identifiers have in BiGG, VMH, KEGG or MetaCyc, so a group may be only a fragment of its pathway.

- Cellobiose 6 phosphate C12H21O14P + H2O => D-Glucose 6-phosphate + D-Glucose + 2 H+ in the cytosol. 6PHBG_2, encoded by M6_S346_k141_7_42 or M6_S346_k141_95_200 or M6_S346_k141_95_229 or M6_S346_k141_95_235 or M6_S346_k141_95_37.
- H2O + Alpha,alpha'-Trehalose 6-phosphate <=> D-Fructose + D-Glucose 6-phosphate in the cytosol. Beta-fructofuranosidase, encoded by M6_S346_k141_59_210.
- H2O + Maltose 6'-phosphate <=> D-Glucose 6-phosphate + D-Glucose in the cytosol. Maltose 6  phosphate glucosidase (EC 3.2.1.122), encoded by M6_S346_k141_4_11 or M6_S346_k141_95_159 or M6_S346_k141_95_235.
- Cellobiose + H2O <=> 2 D-Glucose in the cytosol. Beta-glucosidase (EC 3.2.1.21, 3.2.1.74), encoded by M6_S346_k141_4_59.
- H2O + Sucrose 6-phosphate => Beta-D-fructose + D-Glucose 6-phosphate in the cytosol. FFSD_2, encoded by M6_S346_k141_94_245.
- H2O + Maltose => 2 D-Glucose in the cytosol. Alpha glucosidase (EC 3.2.1.20), encoded by M6_S346_k141_7_101 or M6_S346_k141_95_170.
- Maltose + Phosphate => Beta D Glucose 1 phosphate + D-Glucose in the cytosol. Maltose phosphorylase (EC 2.4.1.8), encoded by M6_S346_k141_91_113.
- Beta D Glucose 1 phosphate => D-Glucose 6-phosphate in the cytosol. PGMT_2, encoded by M6_S346_k141_91_114 or M6_S346_k141_95_233.

Genes: M6_S346_k141_7_42, M6_S346_k141_95_200, M6_S346_k141_95_229, M6_S346_k141_95_235, M6_S346_k141_95_37, M6_S346_k141_4_59, M6_S346_k141_59_210, M6_S346_k141_94_245, M6_S346_k141_4_11, M6_S346_k141_95_159, M6_S346_k141_7_101, M6_S346_k141_95_170, M6_S346_k141_91_113, M6_S346_k141_91_114, M6_S346_k141_95_233